One subsystem of 34073.0 (lanl/friendlyNets), a genome-scale metabolic model of Variovorax paradoxus: 18 reactions and 17 genes.
The model file names no subsystems; reactions are grouped by the subsystem or pathway that their identifiers have in BiGG, VMH, KEGG or MetaCyc, so a group may be only a fragment of its pathway.

1. phosphoenolpyruvate:D-arabinose-5-phosphate C-(1-carboxyvinyl)transferase (phosphate-hydrolysing, 2-carboxy-2-oxoethyl-forming), EC 2.5.1.55, 4.1.2.16
   H2O + Phosphoenolpyruvate + D-Arabinose5-phosphate => 3-Deoxy-D-manno-octulosonate8-phosphate + Phosphate  (cytosol)
   Genes: UKI05551.1

2. 3-Deoxy-D-manno-octulosonate-8-phosphate 8-phosphohydrolase, EC 3.1.3.45
   H2O + 3-Deoxy-D-manno-octulosonate8-phosphate => KDO + Phosphate  (cytosol)
   Genes: UKI08386.1

3. CTP:3-deoxy-D-manno-octulosonate cytidylyltransferase, EC 2.7.7.38
   CTP + KDO => CMP-KDO + PPi + H+  (cytosol)
   Genes: UKI11505.1

4. CMP-3-deoxy-D-manno-oct-2-ulosonate:(KDO)-lipid IVA 3-deoxy-D-manno-oct-2-ulosonate transferase, EC 2.4.99.13
   KDO-lipid IV(A) + CMP-KDO <=> CMP + H+ + kdo2-lipid iva  (cytosol)
   Genes: UKI10608.1

5. Endotoxin Synthesis (lauroyl transferase), EC 2.3.1.-, 2.3.1.241
   kdo2-lipid iva + Dodecanoyl-ACP => Lauroyl-KDO2-lipid IV(A) + ACP  (cytosol)
   Genes: UKI09908.1 or UKI09909.1

6. Endotoxin Synthesis (myristoyl transferase), EC 2.3.1.-
   Lauroyl-KDO2-lipid IV(A) + Myristoyl-ACP => kdo2-lipid a + ACP  (cytosol)

7. CMP-3-deoxy-D-manno-oct-2-ulosonate:lipid IVA 3-deoxy-D-manno-oct-2-ulosonate transferase, EC 2.4.99.12
   CMP-KDO + Lipid IV(A) <=> CMP + H+ + KDO-lipid IV(A)  (cytosol)
   Genes: UKI10608.1

8. (R)-3-Hydroxytetradecanoly-[acyl-carrier-protein]:UDP-N-acetyl-glucosamine 3-O-(3-hydroxytetradecanoyl)transferase, EC 2.3.1.129
   UDP-N-acetylglucosamine + H+ + HMA => UDP-3-O-(beta-hydroxymyristoyl)-N-acetylglucosamine + ACP  (cytosol)
   Genes: UKI11537.1 or UKI10223.1 or UKI05732.1 or UKI08433.1 or UKI11481.1

9. UDP-3-O-[(3R)-3-hydroxymyristoyl]-N-acetylglucosamine amidohydrolase, EC 3.5.1.108
   UDP-3-O-(beta-hydroxymyristoyl)-N-acetylglucosamine + H2O <=> Acetate + UDP-3-O-(beta-hydroxymyristoyl)-D-glucosamine  (cytosol)
   Genes: UKI09651.1

10. (3R)-3-hydroxymyristoyl-[acyl-carrier protein]:UDP-3-O-[(3R)-3-hydroxymyristoyl]-alpha-D-glucosamine N-acetyltransferase, EC 2.3.1.191
   UDP-3-O-(beta-hydroxymyristoyl)-D-glucosamine + HMA => UDP-2,3-bis(3-hydroxytetradecanoyl)glucosamine + ACP  (cytosol)
   Genes: UKI11479.1

11. UDP-2,3-bis(3-hydroxytetradecanoyl)glucosamine:2,3-bis-(3-hydroxytetradecanoyl)-alpha-D-glucosaminyl-1-phosphate 2,3-bis(3-hydroxytetradecanoyl)-glucosaminyltransferase, EC 2.4.1.182
   UDP-2,3-bis(3-hydroxytetradecanoyl)glucosamine + Lipid X <=> UDP + Lipid A disaccharide  (cytosol)
   Genes: UKI11867.1

12. ATP:2,3,2',3'-tetrakis(3-hydroxytetradecanoyl)-D-glucosaminyl-beta-D-1,6-glucosaminyl-alpha-phosphate 4-O'-phosphotransferase, EC 2.7.1.130
   Lipid A disaccharide + ATP => Lipid IV(A) + ADP + H+  (cytosol)
   Genes: UKI11507.1

13. UDP-2,3-bis[(3R)-3-hydroxymyristoyl]-alpha-D-glucosamine 2,3-bis[(3R)-3-hydroxymyristoyl]-beta-D-glucosaminyl 1-phosphate phosphohydrolase, EC 3.6.1.54
   H2O + UDP-2,3-bis(3-hydroxytetradecanoyl)glucosamine => 2 H+ + UMP + Lipid X  (cytosol)
   Genes: UKI11858.1

14. D-glycero-beta-D-manno-heptose-7-phosphate aldose-ketose-isomerase, EC 5.3.1.28
   Sedoheptulose7-phosphate => D-Glycero-D-manno-heptose7-phosphate  (cytosol)

15. ATP:D-glycero-beta-D-manno-heptose 7-phosphate 1-phosphotransferase, EC 2.7.1.167
   D-Glycero-D-manno-heptose7-phosphate + ATP => ADP + H+ + D-Glycero-D-manno-heptose1-7-bisphosphate  (cytosol)

16. D-glycero-beta-D-manno-heptose 1,7-bisphosphate 7-phosphohydrolase, EC 3.1.3.82
   D-Glycero-D-manno-heptose1-7-bisphosphate + H2O => D-Glycero-D-manno-heptose1-phosphate + Phosphate  (cytosol)
   Genes: UKI06989.1

17. ATP:D-glycero-beta-D-manno-heptose 1-phosphate adenylyltransferase, EC 2.7.7.70
   ATP + D-Glycero-D-manno-heptose1-phosphate => ADP-D-glycero-D-manno-heptose + PPi  (cytosol)

18. ADP-D-glycero-D-manno-heptose 6-epimerase, EC 5.1.3.20
   ADP-D-glycero-D-manno-heptose => ADP-L-glycero-D-manno-heptose  (cytosol)

Subsystem: Lipopolysaccharide biosynthesis